bin53.fa_assembly.RAST.mdl (vicru93/Community-scale-metabolic-modelling-in-AD): Ubiquinone and other terpenoid-quinone biosynthesis
Organism: an organism or community that the file does not name
14 reactions and 15 genes.
The model file names no subsystems; reactions are grouped by the subsystem or pathway that their identifiers have in BiGG, VMH, KEGG or MetaCyc, so a group may be only a fragment of its pathway.

reaction | equation | compartment | EC | gene rule | PMID
rxn00527_c0: L-Tyrosine:2-oxoglutarate aminotransferase | 2-Oxoglutarate + L-Tyrosine ⇌ L-Glutamate + p-hydroxyphenylpyruvate | cytosol | 2.6.1.5, 2.6.1.1, 2.6.1.9, 2.6.1.57 | (bin53.fa_assembly.RAST.CDS.2776_mRNA and bin53.fa_assembly.RAST.CDS.1331 and bin53.fa_assembly.RAST.CDS.1331_mRNA and bin53.fa_assembly.RAST.CDS.1602_mRNA and bin53.fa_assembly.RAST.CDS.1602 and bin53.fa_assembly.RAST.CDS.2776 and bin53.fa_assembly.RAST.CDS.3243) or bin53.fa_assembly.RAST.CDS.3243 or (bin53.fa_assembly.RAST.CDS.1576_mRNA and bin53.fa_assembly.RAST.CDS.2323_mRNA and bin53.fa_assembly.RAST.CDS.2323 and bin53.fa_assembly.RAST.CDS.71_mRNA and bin53.fa_assembly.RAST.CDS.71 and bin53.fa_assembly.RAST.CDS.1576) | -
rxn03397_c0 | 2-Octaprenyl-6-methoxy-1,4-benzoquinone + S-Adenosyl-L-methionine → 2-Octaprenyl-3-methyl-6-methoxy-1,4-benzoquinone + S-Adenosyl-homocysteine + H+ | cytosol | 2.1.1.201 | - | -
rxn04139_c0: 2-Octaprenyl-3-methyl-6-methoxy-1,4-benzoquinone ,NADPH2:oxygen oxidoreductase | NADPH + O2 + H+ + 2-Octaprenyl-3-methyl-6-methoxy-1,4-benzoquinone → H2O + NADP + 2-Octaprenyl-3-methyl-5-hydroxy-6-methoxy-1,4-benzoquinone | cytosol | 1.14.13.- | - | -
rxn11946_c0: 3-demethylubiquinone-9 3-o-methyltransferase | 2-Octaprenyl-3-methyl-5-hydroxy-6-methoxy-1,4-benzoquinone + S-Adenosyl-L-methionine → S-Adenosyl-homocysteine + H+ + Ubiquinone-8 | cytosol | 2.1.1.64 | - | -
rxn03893_c0: all-trans-octaprenyl-diphosphate:4-hydroxybenzoate 3-octaprenyltransferase | 4-Hydroxybenzoate + Farnesylfarnesylgeraniol → 3-Octaprenyl-4-hydroxybenzoate + PPi + H+ | cytosol | 2.5.1.39, 2.5.1.- | - | -
rxn03393_c0: 3-octaprenyl-4-hydroxybenzoate carboxy-lyase | H+ + 3-Octaprenyl-4-hydroxybenzoate → CO2 + 2-Octaprenylphenol | cytosol | 4.1.1.- | - | -
rxn01258_c0: Chorismate hydroxymutase | Chorismate → Isochorismate | cytosol | 5.4.4.2, 5.4.99.6 | - | -
rxn11702_c0: 2-succinyl-5-enolpyruvyl-6-hydroxy-3-cyclohexene-1-carboxylate synthase | Isochorismate + 2-Oxoglutarate + H+ → CO2 + 2-Succinyl-5-enolpyruvyl-6-hydroxy-3-cyclohexene-1-carboxylate | cytosol | 2.2.1.9 | - | -
rxn11703_c0: 2-succinyl-6-hydroxy-2,4-cyclohexadiene-1-carboxylate synthase | 2-Succinyl-5-enolpyruvyl-6-hydroxy-3-cyclohexene-1-carboxylate → SHCHC + Pyruvate | cytosol | 4.2.99.20 | - | -
rxn02832_c0: (1R,6R)-6-hydroxy-2-succinylcyclohexa-2,4-diene-1-carboxylate hydrolyase (2-succinylbenzoate-forming) | SHCHC → H2O + Succinylbenzoate | cytosol | 4.2.1.113 | - | -
rxn02831_c0: O-Succinylbenzoate:CoA ligase (AMP-forming) | Succinylbenzoate + ATP + CoA → PPi + AMP + H+ + Succinylbenzoyl-CoA | cytosol | 6.2.1.26 | - | -
rxn02898_c0: O-Succinylbenzoyl-CoA 1,4-dihydroxy-2-naphthoate-lyase | Succinylbenzoyl-CoA → CoA + 1-4-Dihydroxy-2-naphthoate | cytosol | 4.1.3.36 | bin53.fa_assembly.RAST.CDS.2478_mRNA and bin53.fa_assembly.RAST.CDS.2478 | -
rxn05024_c0: 4-(2-carboxyphenyl)-4-oxobutanoyl-CoA dehydratase (cyclizing) | H+ + Succinylbenzoyl-CoA → H2O + 1,4-Dihydroxy-2-naphthoyl-CoA | cytosol | 4.1.3.36 | bin53.fa_assembly.RAST.CDS.2478_mRNA and bin53.fa_assembly.RAST.CDS.2478 | -
rxn03395_c0: S-adenosyl-L-methionine:3-(all-trans-octaprenyl)benzene-1,2-diol 2-O-methyltransferase | S-Adenosyl-L-methionine + 2-Octaprenyl-6-hydroxyphenol → S-Adenosyl-homocysteine + H+ + 2-Octaprenyl-6-methoxyphenol | cytosol | 2.1.1.222 | - | -